837.83 (emmamglass/reconstructor): Histidine metabolism
Organism: Porphyromonas gingivalis
4 reactions and 5 genes.
The model file names no subsystems; reactions are grouped by the subsystem or pathway that their identifiers have in BiGG, VMH, KEGG or MetaCyc, so a group may be only a fragment of its pathway.
Gene identifiers with a prefix, such as pgt:PGTDC60_1447, appear to be sequence matches in KEGG and can belong to other species.

- 4-Imidazolone-5-propanoate + H2O -> N-Formimino-L-glutamate in the cytosol. 4-imidazolone-5-propanoate amidohydrolase (EC 3.5.2.7), encoded by pgt:PGTDC60_1447.
- 5-Formiminotetrahydrofolate + L-Glutamate <-> Tetrahydrofolate + N-Formimino-L-glutamate in the cytosol. 5-Formiminotetrahydrofolate:L-glutamate N-formiminotransferase (EC 2.1.2.5), encoded by mgk:FSB76_22990 or pgn:PGN_1633.
- L-Histidine -> Urocanate + NH3 in the cytosol. L-Histidine Ammonia-Lyase (Urocanate-Forming) (EC 4.3.1.3), encoded by pgi:PG_0324.
- 4-Imidazolone-5-propanoate <-> H2O + Urocanate in the cytosol. 4,5-Dihydro-4-oxo-5-imidazolepropanoate hydro-lyase (EC 4.2.1.49), encoded by pgi:PG_1872.